Cardiolipin Biosynthesis CL(i-15:0/19:0/21:0/i-24:0) (SMP0245787, PW247543)

Organism: Homo sapiens
Category: Metabolite Pathway / Metabolic

Reactions among these elements:
1. Dihydroxyacetone phosphate + NADH => Glycerol 3-phosphate + NAD; enzyme: Glycerol-3-phosphate dehydrogenase [NAD(+)], cytoplasmic (GPD1)
2. Isopentadecanoyl-CoA + Glycerol 3-phosphate => Coenzyme A + LysoPA(i-15:0/0:0); enzyme: Glycerol-3-phosphate acyltransferase

Proteins:
Glycerol-3-phosphate dehydrogenase [NAD(+)], cytoplasmic (GPD1, P21695); 1-Acyl-sn-glycerol-3-phosphate acyltransferase epsilon (AGPAT5, Q9NUQ2); Phosphatidate cytidylyltransferase 2 (CDS2, O95674); CDP-diacylglycerol--glycerol-3-phosphate 3-phosphatidyltransferase, mitochondrial (PGS1, Q32NB8); Phosphatidylglycerophosphatase and protein-tyrosine phosphatase 1 (PTPMT1, Q8WUK0); Cardiolipin synthase (CRLS1, Q9UJA2); Glycerol-3-phosphate acyltransferase

Genes in the diagram:
GPAM

Metabolites:
Coenzyme A; Cytidine monophosphate; Cytidine triphosphate; Dihydroxyacetone phosphate; Glycerol 3-phosphate; Hydrogen Ion; Isopentadecanoyl-CoA; LysoPA(i-15:0/0:0); NAD; NADH; Nonadecanoyl-CoA; PG(16:0/16:0); Phosphate; Pyrophosphate; Water

Description:
Cardiolipin (CL) is an important component of the inner mitochondrial membrane where it constitutes about 20% of the total lipid composition. It is essential for the optimal function of numerous enzymes that are involved in mitochondrial energy metabolism (Wikipedia). Cardiolipin biosynthesis occurs mainly in the mitochondria, but there also exists an alternative synthesis route for CDP-diacylglycerol that takes place in the endoplasmic reticulum. This second route may supplement this pathway. All membrane-localized enzymes are coloured dark green in the image. First, dihydroxyacetone phosphate (or glycerone phosphate) from glycolysis is used by the cytosolic enzyme glycerol-3-phosphate dehydrogenase [NAD(+)] to synthesize sn-glycerol 3-phosphate. Second, the mitochondrial outer membrane enzyme glycerol-3-phosphate acyltransferase esterifies an acyl-group to the sn-1 position of sn-glycerol 3-phosphate to form 1-acyl-sn-glycerol 3-phosphate (lysophosphatidic acid or LPA). Third, the enzyme 1-acyl-sn-glycerol-3-phosphate acyltransferase converts LPA into phosphatidic acid (PA or 1,2-diacyl-sn-glycerol 3-phosphate) by esterifying an acyl-group to the sn-2 position of the glycerol backbone. PA is then transferred to the inner mitochondrial membrane to continue cardiolipin synthesis. Fourth, magnesium-dependent phosphatidate cytidylyltransferase catalyzes the conversion of PA into CDP-diacylglycerol. Fifth, CDP-diacylglycerol--glycerol-3-phosphate 3-phosphatidyltransferase synthesizes phosphatidylglycerophosphate (PGP). Sixth, phosphatidylglycerophosphatase and protein-tyrosine phosphatase dephosphorylates PGP to form phosphatidylglycerol (PG). Last, cardiolipin synthase catalyzes the synthesis of cardiolipin by transferring a phosphatidyl group from a second CDP-diacylglycerol to PG. It requires a divalent metal cation cofactor.

References:
PMID 16678169, PMID 21173190, PMID 22409430, PMID 16460752, PMID 24549054, PMID 7772607, PMID 14702039, PMID 17974005